One subsystem of EMBL GEMs Bifidobacterium choerinum LMG 10510, a genome-scale metabolic model of Bifidobacterium choerinum LMG 10510: 8 reactions and 7 genes.
The model file names no subsystems; reactions are grouped by the subsystem or pathway that their identifiers have in BiGG, VMH, KEGG or MetaCyc, so a group may be only a fragment of its pathway.

reaction | equation | compartment | EC | gene rule | PMID
Glucose 6-phosphate dehydrogenase | D-Glucose 6-phosphate + Nicotinamide adenine dinucleotide phosphate <=> 6-phospho-D-glucono-1,5-lactone + H+ + Nicotinamide adenine dinucleotide phosphate - reduced | cytosol | 1.1.1.49 | WP_033491510.1 | -
6-phosphogluconolactonase | 6-phospho-D-glucono-1,5-lactone + H2O => 6-Phospho-D-gluconate + H+ | cytosol | 3.1.1.31 | WP_029675595.1 | -
Phosphogluconate dehydrogenase | 6-Phospho-D-gluconate + Nicotinamide adenine dinucleotide phosphate => CO2 + Nicotinamide adenine dinucleotide phosphate - reduced + D-Ribulose 5-phosphate | cytosol | 1.1.1.44 | WP_024541218.1 | -
Ribulose 5-phosphate 3-epimerase | D-Ribulose 5-phosphate <=> D-Xylulose 5-phosphate | cytosol | 5.1.3.1 | WP_024540423.1 | -
Transketolase | Alpha-D-Ribose 5-phosphate + D-Xylulose 5-phosphate <=> Glyceraldehyde 3-phosphate + Sedoheptulose 7-phosphate | cytosol | 2.2.1.1 | WP_034256183.1 | -
Transaldolase | Glyceraldehyde 3-phosphate + Sedoheptulose 7-phosphate <=> D-Erythrose 4-phosphate + D-Fructose 6-phosphate | cytosol | 2.2.1.2 | WP_024541315.1 | -
Transketolase | D-Erythrose 4-phosphate + D-Xylulose 5-phosphate <=> D-Fructose 6-phosphate + Glyceraldehyde 3-phosphate | cytosol | 2.2.1.1 | WP_034256183.1 | -
Ribose-5-phosphate isomerase | Alpha-D-Ribose 5-phosphate <=> D-Ribulose 5-phosphate | cytosol | 5.3.1.6 | WP_024540936.1 | -

Subsystem: Pentose phosphate pathway